2702.522 (emmamglass/bacterialvaginosis_interactions): Nicotinate and nicotinamide metabolism
Organism: Gardnerella vaginalis
13 reactions and 14 genes.
The model file names no subsystems; reactions are grouped by the subsystem or pathway that their identifiers have in BiGG, VMH, KEGG or MetaCyc, so a group may be only a fragment of its pathway.
Gene identifiers with a prefix, such as gvg:HMPREF0421_20594, appear to be sequence matches in KEGG and can belong to other species.

- ATP + NAD <=> NADP + ADP + H+ in the cytosol. Rxnbwi-19.X (EC 2.7.1.23), encoded by gvg:HMPREF0421_20594.
- H2O + NAD => AMP + 2 H+ + Nicotinamide ribonucleotide in the cytosol. NAD diphosphatase (EC 3.6.1.22, 3.6.1.9), encoded by poc:NCTC13071_01717.
- Nicotinamide ribonucleotide + H2O <=> N-Ribosylnicotinamide + Phosphate in the cytosol. Nicotinamide ribonucleotide phosphohydrolase (EC 3.1.3.5), encoded by bih:BIP78_1623.
- H2O + N-Ribosylnicotinamide => Nicotinamide + H+ + beta-D-Ribofuranose in the cytosol. N-ribosylnicotinamide ribohydrolase (EC 3.2.2.-, 3.2.2.1), encoded by tta:Theth_1215 or gvg:HMPREF0421_21146 or gvh:HMPREF9231_1032.
- H2O + Nicotinamide <=> NH3 + Niacin in the cytosol. Nicotinamidase (EC 3.5.1.19, 3.5.1.4), encoded by tep:TepRe1_1603.
- PPi + Nicotinate ribonucleotide <=> Niacin + PRPP in the cytosol. Nicotinate Phosphoribosyltransferase (EC 2.4.2.11), encoded by gvh:HMPREF9231_0401 or aaxa:NCTC10138_01451.
- H2O + Nicotinamide ribonucleotide <=> NH3 + Nicotinate ribonucleotide in the cytosol. Nicotinamide-D-ribonucleotide amidohydrolase (EC 3.5.1.42), encoded by gvg:HMPREF0421_20869.
- Nicotinate ribonucleotide + H2O => Nicotinate D-ribonucleoside + Phosphate in the cytosol. Nicotinate D-ribonucleotide phosphohydrolase (EC 3.1.3.5), encoded by bih:BIP78_1623.
- Deamido-NAD + H2O <=> AMP + 2 H+ + Nicotinate ribonucleotide in the cytosol. Deamino-NAD+ nucleotidohydrolase (EC 3.6.1.22, 3.6.1.9), encoded by poc:NCTC13071_01717.
- ATP + Nicotinate ribonucleotide => PPi + Deamido-NAD in the cytosol. Atp:Nicotinamide-Nucleotide Adenylyltransferase, Nucleus (EC 2.7.7.1, 2.7.7.18), encoded by gvg:HMPREF0421_20862 or mul:MUL_3692.
- H2O + ATP + L-Glutamine + Deamido-NAD => NAD + PPi + AMP + L-Glutamate + 2 H+ in the cytosol. Nad(+) Synthase (Glutamine-Hydrolysing) (EC 6.3.5.1), encoded by gvg:HMPREF0421_20632.
- ATP + Nicotinamide ribonucleotide <=> NAD + PPi in the cytosol. Atp:Nicotinamide-Nucleotide Adenylyltransferase, Nucleus (EC 2.7.7.1, 2.7.7.18), encoded by gvg:HMPREF0421_20862 or mul:MUL_3692.
- 2,6-Dihydroxypseudooxynicotine + H2O <=> 4-Methylaminobutyrate + 2,6-Dihydroxypyridine + H+ in the cytosol. 2,6-dihydroxypseudooxynicotinehydrolase (EC 3.7.1.-, 3.7.1.19), encoded by nca:Noca_0613.